stigma estolide biosynthesis in an organism or community that the file does not name
Subsystem of bsubtilis (hollowjellyfish0405/GEM-Analysis-gapseq-AlphaGEM-Zebrafish), a genome-scale metabolic model of an organism or community that the file does not name. It holds 17 reactions.

reaction | equation | compartment | EC | gene rule | PMID
rxn06141_c0: Acyl-CoA:2-acyl-sn-glycerol-3-phosphate O-acyltransferase | Acyl-CoA + 2-Acyl-sn-glycerol 3-phosphate → H+ + CoA + 1,2-diacyl-sn-glycerol 3-phosphate | cytosol | 2.3.1.51 | - | -
rxn08083_c0: 1-tetradecanoyl-sn-glycerol 3-phosphate O-acyltransferase (n-C12:0) | H+ + Dodecanoyl-ACP + 1-dodecanoyl-sn-glycerol 3-phosphate → ACP + 1,2-didodecanoyl-sn-glycerol 3-phosphate | cytosol | 2.3.1.51 | - | -
rxn08084_c0: 1-tetradecanoyl-sn-glycerol 3-phosphate O-acyltransferase (n-C14:0) | H+ + Myristoyl-ACP + 1-tetradecanoyl-sn-glycerol 3-phosphate ⇌ ACP + 1,2-ditetradecanoyl-sn-glycerol 3-phosphate | cytosol | 2.3.1.51 | - | -
rxn08085_c0: 1-tetradec-7-enoyl-sn-glycerol 3-phosphate O-acyltransferase (n-C14:1) | Tetradecenoyl-ACP + 1-tetradec-7-enoyl-sn-glycerol 3-phosphate → ACP + 1,2-ditetradec-7-enoyl-sn-glycerol 3-phosphate | cytosol | 2.3.1.51 | - | -
rxn08086_c0: 1-hexadecanoyl-sn-glycerol 3-phosphate O-acyltransferase (n-C16:0) | Palmitoyl-ACP + 1-hexadecanoyl-sn-glycerol 3-phosphate → ACP + 1,2-dihexadecanoyl-sn-glycerol 3-phosphate | cytosol | 2.3.1.51 | - | -
rxn08087_c0: 1-hexadec-7-enoyl-sn-glycerol 3-phosphate O-acyltransferase (n-C16:1) | Hexadecenoyl-ACP + 1-hexadec-9-enoyl-sn-glycerol 3-phosphate → ACP + 1,2-dihexadec-9-enoyl-sn-glycerol 3-phosphate | cytosol | 2.3.1.51 | - | -
rxn08088_c0: 1-octadecanoyl-sn-glycerol 3-phosphate O-acyltransferase (n-C18:0) | H+ + Octadecanoyl-ACP + 1-octadecanoyl-sn-glycerol 3-phosphate → ACP + 1,2-dioctadecanoyl-sn-glycerol 3-phosphate | cytosol | 2.3.1.51 | - | -
rxn08089_c0: 1-octadec-7-enoyl-sn-glycerol 3-phosphate O-acyltransferase (n-C18:1) | Octadecenoyl-ACP + 1-octadec-11-enoyl-sn-glycerol 3-phosphate → ACP + 1,2-dioctadec-11-enoyl-sn-glycerol 3-phosphate | cytosol | 2.3.1.51 | - | -
rxn10211_c0: palmitoyl-1-acylglycerol-3-phosphate O-acyltransferase | Palmitoyl-CoA + 1-hexadecanoyl-sn-glycerol 3-phosphate → CoA + 1,2-dihexadecanoyl-sn-glycerol 3-phosphate | cytosol | 2.3.1.51 | - | -
rxn10212_c0: myristoyl-1-acylglycerol-3-phosphate O-acyltransferase | H+ + Myristoyl-CoA + 1-tetradecanoyl-sn-glycerol 3-phosphate → CoA + 1,2-ditetradecanoyl-sn-glycerol 3-phosphate | cytosol | 2.3.1.51 | - | -
rxn10213_c0: stearoyl-1-acylglycerol-3-phosphate O-acyltransferase | H+ + strcoa + 1-octadecanoyl-sn-glycerol 3-phosphate → CoA + 1,2-dioctadecanoyl-sn-glycerol 3-phosphate | cytosol | 2.3.1.51 | - | -
rxn10214_c0: isoheptadecanoyl-1-acylglycerol-3-phosphate O-acyltransferase | fa11coa + 1-isoheptadecanoyl-sn-glycerol 3-phosphate → H+ + CoA + 1,2-diisoheptadecanoyl-sn-glycerol 3-phosphate | cytosol | 2.3.1.51 | - | -
rxn10215_c0: anteisoheptadecanoyl-1-acylglycerol-3-phosphate O-acyltransferase | fa12coa + 1-anteisoheptadecanoyl-sn-glycerol 3-phosphate → H+ + CoA + 1,2-dianteisoheptadecanoyl-sn-glycerol 3-phosphate | cytosol | 2.3.1.51 | - | -
rxn10216_c0: isotetradecanoyl-1-acylglycerol-3-phosphate O-acyltransferase | fa1coa + 1-isotetradecanoyl-sn-glycerol 3-phosphate → H+ + CoA + 1,2-diisotetradecanoyl-sn-glycerol 3-phosphate | cytosol | 2.3.1.51 | - | -
rxn10217_c0: isopentadecanoyl-1-acylglycerol-3-phosphate O-acyltransferase | fa3coa + 1-isopentadecanoyl-sn-glycerol 3-phosphate → H+ + CoA + 1,2-diisopentadecanoyl-sn-glycerol 3-phosphate | cytosol | 2.3.1.51 | - | -
rxn10218_c0: anteisopentadecanoyl-1-acylglycerol-3-phosphate O-acyltransferase | fa4coa + 1-anteisopentadecanoyl-sn-glycerol 3-phosphate → H+ + CoA + 1,2-dianteisopentadecanoyl-sn-glycerol 3-phosphate | cytosol | 2.3.1.51 | - | -
rxn10219_c0: isohexadecanoyl-1-acylglycerol-3-phosphate O-acyltransferase | fa6coa + 1-isohexadecanoyl-sn-glycerol 3-phosphate → H+ + CoA + 1,2-diisohexadecanoyl-sn-glycerol 3-phosphate | cytosol | 2.3.1.51 | - | -